A KEGG organism pathway
Organism: Parasphingorhabdus cellanae (Prokaryotes > Bacteria > Alphaproteobacteria > Parasphingorhabdus)
The steps and any description are KEGG's general ones. This genome's genes are matched to them by orthology.
Only part of this genome's gene assignments is listed here.

[Reaction sequence 1]
1) Acetyl-CoA + Oxaloacetate <=> Citrate. Citrate + CoA <=> Acetyl-CoA + H2O + Oxaloacetate (R00351, EC 2.3.3.1). Catalysed by citrate synthase: J4G78_00240.
2) Citrate => Isocitrate. Citrate <=> cis-Aconitate + H2O (R01325, EC 4.2.1.3). Catalysed by aconitate hydratase: acnA (J4G78_08915). Then: Isocitrate <=> cis-Aconitate + H2O (R01900, EC 4.2.1.3). Catalysed by aconitate hydratase: acnA. Alternatively: Citrate <=> Isocitrate (R01324, EC 4.2.1.3). Catalysed by aconitate hydratase: acnA.
3) Isocitrate => 2-Oxoglutarate. Isocitrate + NADP+ <=> Oxalosuccinate + NADPH + H+ (R01899, EC 1.1.1.42). Catalysed by isocitrate dehydrogenase: J4G78_17325. Then: Oxalosuccinate <=> 2-Oxoglutarate + CO2 (R00268, EC 1.1.1.42). Catalysed by isocitrate dehydrogenase: J4G78_17325. Alternatively: Isocitrate + NADP+ <=> 2-Oxoglutarate + CO2 + NADPH + H+ (R00267, EC 1.1.1.42). Catalysed by isocitrate dehydrogenase: J4G78_17325.
4) 2-Oxoglutarate + Enzyme N6-(lipoyl)lysine => [Dihydrolipoyllysine-residue succinyltransferase] S-succinyldihydrolipoyllysine. 2-Oxoglutarate + Thiamin diphosphate <=> 3-Carboxy-1-hydroxypropyl-ThPP + CO2 (R00621, EC 1.2.4.2). Catalysed by 2-oxoglutarate dehydrogenase E1 component: J4G78_11665. Then: 3-Carboxy-1-hydroxypropyl-ThPP + Enzyme N6-(lipoyl)lysine <=> [Dihydrolipoyllysine-residue succinyltransferase] S-succinyldihydrolipoyllysine + Thiamin diphosphate (R03316, EC 1.2.4.2). Catalysed by 2-oxoglutarate dehydrogenase E1 component: J4G78_11665. Alternatively: 2-Oxoglutarate + Enzyme N6-(lipoyl)lysine <=> [Dihydrolipoyllysine-residue succinyltransferase] S-succinyldihydrolipoyllysine + CO2 (R01700, EC 1.2.4.2). Catalysed by 2-oxoglutarate dehydrogenase E1 component: J4G78_11665.
5) [Dihydrolipoyllysine-residue succinyltransferase] S-succinyldihydrolipoyllysine => Succinyl-CoA + Enzyme N6-(dihydrolipoyl)lysine. Succinyl-CoA + Enzyme N6-(dihydrolipoyl)lysine <=> CoA + [Dihydrolipoyllysine-residue succinyltransferase] S-succinyldihydrolipoyllysine (R02570, EC 2.3.1.61). Catalysed by 2-oxoglutarate dehydrogenase E2 component (dihydrolipoamide succinyltransferase): odhB (J4G78_11670).
6) Enzyme N6-(dihydrolipoyl)lysine => Enzyme N6-(lipoyl)lysine. Enzyme N6-(dihydrolipoyl)lysine + NAD+ <=> Enzyme N6-(lipoyl)lysine + NADH + H+ (R07618, EC 1.8.1.4). Catalysed by dihydrolipoyl dehydrogenase: lpdA (J4G78_01265), lpdA (J4G78_11680).
Alternative to steps 4-5: 2-Oxoglutarate <=> Succinyl-CoA. 2 Reduced ferredoxin + Succinyl-CoA + CO2 + 2 H+ <=> 2 Oxidized ferredoxin + 2-Oxoglutarate + CoA (R01197, EC 1.2.7.11, 1.2.7.3). Catalysed by 2-oxoglutarate/2-oxoacid ferredoxin oxidoreductase subunit alpha: J4G78_17640; 2-oxoglutarate/2-oxoacid ferredoxin oxidoreductase subunit beta: J4G78_17645.
7) Succinyl-CoA <=> Succinate. ATP + Succinate + CoA <=> ADP + Orthophosphate + Succinyl-CoA (R00405, EC 6.2.1.5). Catalysed by succinyl-CoA synthetase alpha subunit: sucD (J4G78_11655); succinyl-CoA synthetase beta subunit: sucC (J4G78_10425).
8) Succinate <=> Fumarate. Quinone + Succinate <=> Hydroquinone + Fumarate (R02164, EC 1.3.5.1). Catalysed by succinate dehydrogenase flavoprotein subunit: J4G78_03385; succinate dehydrogenase iron-sulfur subunit: J4G78_11620; succinate dehydrogenase cytochrome b subunit: sdhC (J4G78_03395); succinate dehydrogenase membrane anchor subunit: sdhD (J4G78_03390).
9) Fumarate <=> (S)-Malate. (S)-Malate <=> Fumarate + H2O (R01082, EC 4.2.1.2). Catalysed by fumarate hydratase, class I: J4G78_14890; fumarate hydratase, class II: fumC (J4G78_04960).
10) (S)-Malate <=> Oxaloacetate. (S)-Malate + NAD+ <=> Oxaloacetate + NADH + H+ (R00342, EC 1.1.1.37). Catalysed by malate dehydrogenase: mdh (J4G78_11645).

[Reaction sequence 2]
1) D-Fructose 6-phosphate + D-Glyceraldehyde 3-phosphate <=> D-Erythrose 4-phosphate + D-Xylulose 5-phosphate (R01067, EC 2.2.1.1). Catalysed by transketolase: tkt (J4G78_00060).
2) D-Erythrose 4-phosphate + D-Fructose 6-phosphate <=> Sedoheptulose 7-phosphate + D-Glyceraldehyde 3-phosphate. Sedoheptulose 7-phosphate + D-Glyceraldehyde 3-phosphate <=> D-Erythrose 4-phosphate + D-Fructose 6-phosphate (R08575, EC 2.2.1.2). Catalysed by transaldolase: fsa (J4G78_15610).
3) Sedoheptulose 7-phosphate + D-Glyceraldehyde 3-phosphate <=> D-Ribose 5-phosphate + D-Xylulose 5-phosphate (R01641, EC 2.2.1.1). Catalysed by transketolase: tkt.
4) D-Xylulose 5-phosphate <=> D-Ribulose 5-phosphate. D-Ribulose 5-phosphate <=> D-Xylulose 5-phosphate (R01529, EC 5.1.3.1). Catalysed by ribulose-phosphate 3-epimerase: J4G78_09625.
5) D-Ribulose 5-phosphate <=> D-Ribose 5-phosphate. D-Ribose 5-phosphate <=> D-Ribulose 5-phosphate (R01056, EC 5.3.1.6). Catalysed by ribose 5-phosphate isomerase B: rpiB (J4G78_17500).

[Reaction sequence 3]
1) Acetyl-CoA + Oxaloacetate <=> Citrate. Reaction R00351 (J4G78_00240), as in step 1 of reaction sequence 1.
2) Citrate => cis-Aconitate. Reaction R01325 (acnA), as in step 2 of reaction sequence 1.
3) cis-Aconitate => Isocitrate. Reaction R01900 (acnA), as in step 2 of reaction sequence 1.
4) Isocitrate => Glyoxylate. Isocitrate <=> Succinate + Glyoxylate (R00479, EC 4.1.3.1). Catalysed by isocitrate/methylisocitrate lyase: J4G78_04615.
5) Acetyl-CoA + Glyoxylate <=> (S)-Malate. (S)-Malate + CoA <=> Acetyl-CoA + H2O + Glyoxylate (R00472, EC 2.3.3.9). Catalysed by malate synthase: J4G78_04465.
6) (S)-Malate <=> Oxaloacetate. Reaction R00342 (mdh), as in step 10 of reaction sequence 1.

[Reaction sequence 4]
1) beta-D-Glucose 6-phosphate => D-Glucono-1,5-lactone 6-phosphate. beta-D-Glucose 6-phosphate + NADP+ <=> D-Glucono-1,5-lactone 6-phosphate + NADPH + H+ (R02736, EC 1.1.1.363, 1.1.1.49). Catalysed by glucose-6-phosphate 1-dehydrogenase: zwf (J4G78_13405).
2) D-Glucono-1,5-lactone 6-phosphate => 6-Phospho-D-gluconate. D-Glucono-1,5-lactone 6-phosphate + H2O <=> 6-Phospho-D-gluconate (R02035, EC 3.1.1.31). Catalysed by 6-phosphogluconolactonase: J4G78_09820, J4G78_13410.
3) 6-Phospho-D-gluconate => 2-Dehydro-3-deoxy-6-phospho-D-gluconate. 6-Phospho-D-gluconate <=> 2-Dehydro-3-deoxy-6-phospho-D-gluconate + H2O (R02036, EC 4.2.1.12). Catalysed by phosphogluconate dehydratase: J4G78_13415.
4) 2-Dehydro-3-deoxy-6-phospho-D-gluconate <=> D-Glyceraldehyde 3-phosphate + Pyruvate (R05605, EC 4.1.2.14). Catalysed by 2-dehydro-3-deoxyphosphogluconate aldolase / (4S)-4-hydroxy-2-oxoglutarate aldolase: eda (J4G78_09015), J4G78_13425.

[Reaction sequence 5]
1) Glycine + Lipoylprotein <=> [Protein]-S8-aminomethyldihydrolipoyllysine + CO2 (R03425, EC 1.4.4.2). Catalysed by glycine cleavage system P protein (glycine dehydrogenase) subunit 1: gcvPA (J4G78_15450); glycine cleavage system P protein (glycine dehydrogenase) subunit 2: gcvPB (J4G78_15455).
2) [Protein]-S8-aminomethyldihydrolipoyllysine + Tetrahydrofolate <=> Dihydrolipoylprotein + 5,10-Methylenetetrahydrofolate + Ammonia (R04125, EC 2.1.2.10). Catalysed by glycine cleavage system T protein (aminomethyltransferase): gcvT (J4G78_15440).
3) Dihydrolipoylprotein => Lipoylprotein. Dihydrolipoylprotein + NAD+ <=> Lipoylprotein + NADH + H+ (R03815, EC 1.8.1.4). Catalysed by dihydrolipoyl dehydrogenase: lpdA.
4) From the substrate of step 2: Glycine + Tetrahydrofolate => Ammonia + 5,10-Methylenetetrahydrofolate. Glycine + Tetrahydrofolate + NAD+ <=> 5,10-Methylenetetrahydrofolate + Ammonia + CO2 + NADH + H+ (R01221, EC 1.4.1.27). Catalysed by glycine cleavage system P protein (glycine dehydrogenase) subunit 1: gcvPA; glycine cleavage system P protein (glycine dehydrogenase) subunit 2: gcvPB; dihydrolipoyl dehydrogenase: lpdA; glycine cleavage system T protein (aminomethyltransferase): gcvT; glycine cleavage system H protein: gcvH (J4G78_15445).

[Reaction sequence 6]
1) 3-Phospho-D-glycerate => 3-Phosphonooxypyruvate. 3-Phospho-D-glycerate + NAD+ <=> 3-Phosphonooxypyruvate + NADH + H+ (R01513, EC 1.1.1.95). Catalysed by D-3-phosphoglycerate dehydrogenase / 2-oxoglutarate reductase: J4G78_07735.
2) 3-Phosphonooxypyruvate => O-Phospho-L-serine. O-Phospho-L-serine + 2-Oxoglutarate <=> 3-Phosphonooxypyruvate + L-Glutamate (R04173, EC 2.6.1.52). Catalysed by phosphoserine aminotransferase: J4G78_07740.
3) O-Phospho-L-serine => L-Serine. O-Phospho-L-serine + H2O <=> L-Serine + Orthophosphate (R00582, EC 3.1.3.3). Catalysed by phosphoserine phosphatase: serB (J4G78_01840).

[Reaction sequence 7]
1) Propanoyl-CoA => (S)-Methylmalonyl-CoA. ATP + Propanoyl-CoA + HCO3- <=> ADP + Orthophosphate + (S)-Methylmalonyl-CoA (R01859, EC 6.4.1.3). Catalysed by propionyl-CoA carboxylase alpha subunit: J4G78_01315; propionyl-CoA carboxylase beta subunit: J4G78_01355.
2) (S)-Methylmalonyl-CoA => (R)-Methylmalonyl-CoA. (R)-Methylmalonyl-CoA <=> (S)-Methylmalonyl-CoA (R02765, EC 5.1.99.1). Catalysed by methylmalonyl-CoA/ethylmalonyl-CoA epimerase: mce (J4G78_01335).
3) (R)-Methylmalonyl-CoA <=> Succinyl-CoA (R00833, EC 5.4.99.2). Catalysed by methylmalonyl-CoA mutase: scpA (J4G78_01325).

[Reaction sequence 8]
1) L-Serine => O-Acetyl-L-serine. L-Serine + Acetyl-CoA <=> O-Acetyl-L-serine + CoA (R00586, EC 2.3.1.30). Catalysed by serine O-acetyltransferase: J4G78_02850, J4G78_13855.
2) O-Acetyl-L-serine + Hydrogen sulfide => L-Cysteine. O-Acetyl-L-serine + Hydrogen sulfide <=> L-Cysteine + Acetate (R00897, EC 2.5.1.47). Catalysed by cysteine synthase: J4G78_09760, J4G78_15330, cysK (J4G78_17715).

[Reaction sequence 9]
1) (S)-Malate <=> Pyruvate + CO2. (S)-Malate + NADP+ <=> Pyruvate + CO2 + NADPH + H+ (R00216, EC 1.1.1.40). Catalysed by malate dehydrogenase (oxaloacetate-decarboxylating)(NADP+): J4G78_08270.
2) Pyruvate => Phosphoenolpyruvate. ATP + Pyruvate + Orthophosphate <=> AMP + Phosphoenolpyruvate + Diphosphate (R00206, EC 2.7.9.1). Catalysed by pyruvate, orthophosphate dikinase: J4G78_02005.

[Reaction sequence 10 (genes listed for only part of it)]
1) CO2 + D-Ribulose 1,5-bisphosphate => 3-Phospho-D-glycerate. Reaction R00024.
2) 3-Phospho-D-glycerate <=> 3-Phospho-D-glyceroyl phosphate. Reaction R01512.
3) 3-Phospho-D-glyceroyl phosphate <=> D-Glyceraldehyde 3-phosphate. D-Glyceraldehyde 3-phosphate + Orthophosphate + NAD+ <=> 3-Phospho-D-glyceroyl phosphate + NADH + H+ (R01061, EC 1.2.1.12). Catalysed by glyceraldehyde 3-phosphate dehydrogenase (phosphorylating): gap (J4G78_00065).
4) D-Glyceraldehyde 3-phosphate <=> Glycerone phosphate (R01015, EC 5.3.1.1). Catalysed by triosephosphate isomerase (TIM): J4G78_00325.
5) D-Glyceraldehyde 3-phosphate + Glycerone phosphate <=> D-Fructose 1,6-bisphosphate. D-Fructose 1,6-bisphosphate <=> Glycerone phosphate + D-Glyceraldehyde 3-phosphate (R01068, EC 4.1.2.13). Catalysed by fructose-bisphosphate aldolase, class I: J4G78_00075.
6) D-Fructose 1,6-bisphosphate => D-Fructose 6-phosphate. D-Fructose 1,6-bisphosphate + H2O <=> D-Fructose 6-phosphate + Orthophosphate (R00762, EC 3.1.3.11). Catalysed by fructose-1,6-bisphosphatase II / sedoheptulose-1,7-bisphosphatase: glpX (J4G78_06885).
7) D-Fructose 6-phosphate + D-Glyceraldehyde 3-phosphate <=> D-Erythrose 4-phosphate + D-Xylulose 5-phosphate. Reaction R01067 (tkt), as in step 1 of reaction sequence 2.
8) D-Erythrose 4-phosphate + Glycerone phosphate => Sedoheptulose 1,7-bisphosphate. Sedoheptulose 1,7-bisphosphate <=> Glycerone phosphate + D-Erythrose 4-phosphate (R01829, EC 4.1.2.13). Catalysed by fructose-bisphosphate aldolase, class I: J4G78_00075.
9) From the product of step 7: D-Erythrose 4-phosphate + D-Fructose 6-phosphate <=> Sedoheptulose 7-phosphate + D-Glyceraldehyde 3-phosphate. Reaction R08575 (fsa), as in step 2 of reaction sequence 2.
10) From the product of step 8: Sedoheptulose 1,7-bisphosphate => Sedoheptulose 7-phosphate. Sedoheptulose 1,7-bisphosphate + H2O <=> Sedoheptulose 7-phosphate + Orthophosphate (R01845, EC 3.1.3.11, 3.1.3.37). Catalysed by fructose-1,6-bisphosphatase II / sedoheptulose-1,7-bisphosphatase: glpX.
11) Sedoheptulose 7-phosphate + D-Glyceraldehyde 3-phosphate <=> D-Ribose 5-phosphate + D-Xylulose 5-phosphate. Reaction R01641 (tkt), as in step 3 of reaction sequence 2.
12) D-Ribose 5-phosphate <=> D-Ribulose 5-phosphate. Reaction R01056 (rpiB), as in step 5 of reaction sequence 2.
13) From the product of step 11: D-Xylulose 5-phosphate <=> D-Ribulose 5-phosphate. Reaction R01529 (J4G78_09625), as in step 4 of reaction sequence 2.
14) D-Ribulose 5-phosphate => D-Ribulose 1,5-bisphosphate. Reaction R01523.

[Reaction sequence 11 (genes listed for only part of it)]
1) beta-D-Glucose 6-phosphate => D-Glucono-1,5-lactone 6-phosphate. Reaction R02736 (zwf), as in step 1 of reaction sequence 4. Alternatively: beta-D-Glucose 6-phosphate + NAD+ <=> D-Glucono-1,5-lactone 6-phosphate + NADH + H+ (R10907, EC 1.1.1.363). Catalysed by glucose-6-phosphate 1-dehydrogenase: zwf.
2) D-Glucono-1,5-lactone 6-phosphate => 6-Phospho-D-gluconate. Reaction R02035 (J4G78_09820, J4G78_13410), as in step 2 of reaction sequence 4.
3) 6-Phospho-D-gluconate => D-Ribulose 5-phosphate. Reaction R01528 or R10221.
4) D-Ribulose 5-phosphate <=> D-Xylulose 5-phosphate. Reaction R01529 (J4G78_09625), as in step 4 of reaction sequence 2.
5) From the product of step 3: D-Ribulose 5-phosphate <=> D-Ribose 5-phosphate. Reaction R01056 (rpiB), as in step 5 of reaction sequence 2.
6) D-Ribose 5-phosphate + D-Xylulose 5-phosphate <=> Sedoheptulose 7-phosphate + D-Glyceraldehyde 3-phosphate. Reaction R01641 (tkt), as in step 3 of reaction sequence 2.
7) Sedoheptulose 7-phosphate + D-Glyceraldehyde 3-phosphate <=> D-Erythrose 4-phosphate + D-Fructose 6-phosphate. Reaction R08575 (fsa), as in step 2 of reaction sequence 2.
8) D-Erythrose 4-phosphate + D-Xylulose 5-phosphate <=> D-Fructose 6-phosphate + D-Glyceraldehyde 3-phosphate. Reaction R01067 (tkt), as in step 1 of reaction sequence 2.
9) D-Fructose 6-phosphate <=> alpha-D-Glucose 6-phosphate. alpha-D-Glucose 6-phosphate <=> D-Fructose 6-phosphate (R13199, EC 5.3.1.9). Catalysed by glucose-6-phosphate isomerase: pgi (J4G78_01365).
10) alpha-D-Glucose 6-phosphate <=> beta-D-Glucose 6-phosphate (R02739, EC 5.3.1.9). Catalysed by glucose-6-phosphate isomerase: pgi.

[Reaction sequence 12 (genes listed for only part of it)]
1) alpha-D-Glucose => alpha-D-Glucose 6-phosphate. ATP + alpha-D-Glucose <=> ADP + alpha-D-Glucose 6-phosphate (R01786, EC 2.7.1.2). Catalysed by glucokinase: J4G78_13420.
2) alpha-D-Glucose 6-phosphate <=> D-Fructose 6-phosphate. Reaction R13199 (pgi), as in step 9 of reaction sequence 11.
3) D-Fructose 6-phosphate => D-Fructose 1,6-bisphosphate. ATP + D-Fructose 6-phosphate <=> ADP + D-Fructose 1,6-bisphosphate (R00756, EC 2.7.1.11). Catalysed by ATP-dependent phosphofructokinase / diphosphate-dependent phosphofructokinase: J4G78_17820.
4) D-Fructose 1,6-bisphosphate <=> Glycerone phosphate + D-Glyceraldehyde 3-phosphate. Reaction R01068 (J4G78_00075), as in step 5 of reaction sequence 10.
5) Glycerone phosphate <=> D-Glyceraldehyde 3-phosphate. Reaction R01015 (J4G78_00325), as in step 4 of reaction sequence 10.
6) D-Glyceraldehyde 3-phosphate <=> 3-Phospho-D-glyceroyl phosphate. Reaction R01061 (gap), as in step 3 of reaction sequence 10.
7) 3-Phospho-D-glyceroyl phosphate <=> 3-Phospho-D-glycerate. Reaction R01512.
8) 3-Phospho-D-glycerate <=> 2-Phospho-D-glycerate. 2-Phospho-D-glycerate <=> 3-Phospho-D-glycerate (R01518, EC 5.4.2.11). Catalysed by 2,3-bisphosphoglycerate-dependent phosphoglycerate mutase: gpmA (J4G78_09545).
9) 2-Phospho-D-glycerate <=> Phosphoenolpyruvate. 2-Phospho-D-glycerate <=> Phosphoenolpyruvate + H2O (R00658, EC 4.2.1.11). Catalysed by enolase 1/2/3: eno (J4G78_00790).
10) Phosphoenolpyruvate => Pyruvate. ATP + Pyruvate <=> ADP + Phosphoenolpyruvate (R00200, EC 2.7.1.40). Catalysed by pyruvate kinase: pyk (J4G78_11465).

[Reaction sequence 13 (genes listed for only part of it)]
1) Acetyl-CoA <=> Pyruvate. 2 Reduced ferredoxin + Acetyl-CoA + CO2 + 2 H+ <=> 2 Oxidized ferredoxin + Pyruvate + CoA (R01196, EC 1.2.7.11). Catalysed by 2-oxoglutarate/2-oxoacid ferredoxin oxidoreductase subunit alpha: J4G78_17640; 2-oxoglutarate/2-oxoacid ferredoxin oxidoreductase subunit beta: J4G78_17645.
2) Pyruvate => Phosphoenolpyruvate. Reaction R00206 (J4G78_02005), as in step 2 of reaction sequence 9.
3) Phosphoenolpyruvate => Oxaloacetate. Orthophosphate + Oxaloacetate <=> H2O + Phosphoenolpyruvate + CO2 (R00345, EC 4.1.1.31). Catalysed by phosphoenolpyruvate carboxylase: ppc (J4G78_14140).
4) Oxaloacetate <=> (S)-Malate. Reaction R00342 (mdh), as in step 10 of reaction sequence 1.
5) (S)-Malate <=> Fumarate. Reaction R01082 (J4G78_14890, fumC), as in step 9 of reaction sequence 1.
6) Fumarate <=> Succinate. Reaction R02164 (J4G78_03385, J4G78_11620, sdhC, sdhD), as in step 8 of reaction sequence 1.
7) Succinate <=> Succinyl-CoA. Reaction R00405 (sucD, sucC), as in step 7 of reaction sequence 1.
8) Succinyl-CoA <=> 2-Oxoglutarate. Reaction R01197 (J4G78_17640, J4G78_17645), as in the alternative to steps 4-5 of reaction sequence 1.
9) 2-Oxoglutarate <=> Isocitrate. Reaction R00267 (J4G78_17325), as in step 3 of reaction sequence 1.
10) Isocitrate => cis-Aconitate. Reaction R01900 (acnA), as in step 2 of reaction sequence 1.
11) cis-Aconitate => Citrate. Reaction R01325 (acnA), as in step 2 of reaction sequence 1.
12) Citrate => (3S)-Citryl-CoA. Reaction R01322.
13) (3S)-Citryl-CoA => Oxaloacetate + Acetyl-CoA. Reaction R00354.

[Reaction sequence 14 (genes listed for only part of it)]
1) Glycine => L-Serine. 5,10-Methylenetetrahydrofolate + Glycine + H2O <=> Tetrahydrofolate + L-Serine (R00945, EC 2.1.2.1). Catalysed by glycine hydroxymethyltransferase: J4G78_17505.
2) L-Serine => Hydroxypyruvate. Reaction R00588.
3) Hydroxypyruvate => D-Glycerate. Reaction R01388.
4) D-Glycerate => 2-Phospho-D-glycerate. D-Glycerate + ATP <=> 2-Phospho-D-glycerate + ADP (R08572, EC 2.7.1.165). Catalysed by glycerate 2-kinase: J4G78_08935.
5) 2-Phospho-D-glycerate <=> Phosphoenolpyruvate. Reaction R00658 (eno), as in step 9 of reaction sequence 12.
6) Phosphoenolpyruvate => Oxaloacetate. Reaction R00345 (ppc), as in step 3 of reaction sequence 13.
7) Oxaloacetate <=> (S)-Malate. Reaction R00342 (mdh), as in step 10 of reaction sequence 1.
8) (S)-Malate => L-Malyl-CoA. Reaction R01256.
9) L-Malyl-CoA <=> Glyoxylate. Reaction R00473.
10) Glyoxylate => Glycine. Reaction R00588.

[Further reactions]
Acetyl-CoA => Malonyl-CoA. ATP + Acetyl-CoA + HCO3- <=> ADP + Orthophosphate + Malonyl-CoA (R00742, EC 6.4.1.2). Catalysed by acetyl-CoA carboxylase, biotin carboxylase subunit: accC (J4G78_12490); acetyl-CoA carboxylase carboxyl transferase subunit alpha: J4G78_06000; acetyl-CoA carboxylase carboxyl transferase subunit beta: J4G78_17785; acetyl-CoA carboxylase biotin carboxyl carrier protein: accB (J4G78_12495).
3-Hydroxypropionyl-CoA => Propenoyl-CoA. 3-Hydroxypropionyl-CoA <=> Propenoyl-CoA + H2O (R03045, EC 4.2.1.17). Catalysed by 3-hydroxyacyl-CoA dehydrogenase / enoyl-CoA hydratase / 3-hydroxybutyryl-CoA epimerase: J4G78_10625.
Crotonoyl-CoA <=> (S)-3-Hydroxybutanoyl-CoA. (S)-3-Hydroxybutanoyl-CoA <=> Crotonoyl-CoA + H2O (R03026, EC 4.2.1.17). Catalysed by 3-hydroxyacyl-CoA dehydrogenase / enoyl-CoA hydratase / 3-hydroxybutyryl-CoA epimerase: J4G78_10625.
(S)-3-Hydroxybutanoyl-CoA <=> Acetoacetyl-CoA. (S)-3-Hydroxybutanoyl-CoA + NAD+ <=> Acetoacetyl-CoA + NADH + H+ (R01975, EC 1.1.1.35). Catalysed by 3-hydroxyacyl-CoA dehydrogenase / enoyl-CoA hydratase / 3-hydroxybutyryl-CoA epimerase: J4G78_10625; 3-hydroxyacyl-CoA dehydrogenase: J4G78_16455.
Acetoacetyl-CoA <=> Acetyl-CoA. 2 Acetyl-CoA <=> CoA + Acetoacetyl-CoA (R00238, EC 2.3.1.16, 2.3.1.9). Catalysed by acetyl-CoA C-acetyltransferase: J4G78_03030, J4G78_09765, J4G78_09795, J4G78_10620, J4G78_13655, J4G78_16470, J4G78_16475.
(2S)-Ethylmalonyl-CoA <=> (2R)-Ethylmalonyl-CoA (R09979, EC 5.1.99.1). Catalysed by methylmalonyl-CoA/ethylmalonyl-CoA epimerase: mce.
Acetate => Acetyl-CoA. ATP + Acetate + CoA <=> AMP + Diphosphate + Acetyl-CoA (R00235, EC 6.2.1.1). Catalysed by acetyl-CoA synthetase: acs (J4G78_10520), acs (J4G78_17270).
5,10-Methylenetetrahydrofolate => 5-Methyltetrahydrofolate. 5-Methyltetrahydrofolate + NAD+ <=> 5,10-Methylenetetrahydrofolate + NADH + H+ (R07168, EC 1.5.1.54). Catalysed by methylenetetrahydrofolate reductase (NADH): metF (J4G78_05495).
2-Dehydro-3-deoxy-D-gluconate => 2-Dehydro-3-deoxy-6-phospho-D-gluconate. ATP + 2-Dehydro-3-deoxy-D-gluconate <=> ADP + 2-Dehydro-3-deoxy-6-phospho-D-gluconate (R01541, EC 2.7.1.45). Catalysed by 2-dehydro-3-deoxygluconokinase: J4G78_09020.
Oxaloacetate => Phosphoenolpyruvate. ATP + Oxaloacetate <=> ADP + Phosphoenolpyruvate + CO2 (R00341, EC 4.1.1.49). Catalysed by phosphoenolpyruvate carboxykinase (ATP): J4G78_02175.
D-Ribose 5-phosphate <=> 5-Phospho-alpha-D-ribose 1-diphosphate. ATP + D-Ribose 5-phosphate <=> AMP + 5-Phospho-alpha-D-ribose 1-diphosphate (R01049, EC 2.7.6.1). Catalysed by ribose-phosphate pyrophosphokinase: J4G78_11250.
(Z)-But-2-ene-1,2,3-tricarboxylate <=> (2S,3R)-3-Hydroxybutane-1,2,3-tricarboxylate. (2S,3R)-3-Hydroxybutane-1,2,3-tricarboxylate <=> (Z)-But-2-ene-1,2,3-tricarboxylate + H2O (R04425, EC 4.2.1.99). Catalysed by aconitate hydratase A / 2-methylisocitrate dehydratase: acnA.
Pyruvate => Acetyl-CoA. Pyruvate + CoA + NAD+ <=> Acetyl-CoA + CO2 + NADH + H+ (R00209, EC 1.2.1.104). Catalysed by pyruvate dehydrogenase E1 component subunit alpha: pdhA (J4G78_00800); pyruvate dehydrogenase E1 component subunit beta: J4G78_00805; pyruvate dehydrogenase E1 component: J4G78_07955; dihydrolipoyl dehydrogenase: lpdA; pyruvate dehydrogenase E2 component (dihydrolipoyllysine-residue acetyltransferase): J4G78_01275.
(S)-3-Hydroxybutanoyl-CoA <=> Acetoacetyl-CoA. (S)-3-Hydroxybutanoyl-CoA + NADP+ <=> Acetoacetyl-CoA + NADPH + H+ (R01976, EC 1.1.1.157). Catalysed by 3-hydroxybutyryl-CoA dehydrogenase: J4G78_14180.
2-Oxoglutarate => Succinyl-CoA. 2-Oxoglutarate + CoA + NAD+ <=> Succinyl-CoA + CO2 + NADH + H+ (R08549, EC 1.2.1.105). Catalysed by 2-oxoglutarate dehydrogenase E1 component: J4G78_11665; dihydrolipoyl dehydrogenase: lpdA; 2-oxoglutarate dehydrogenase E2 component (dihydrolipoamide succinyltransferase): odhB.
alpha-D-Glucose 6-phosphate <=> beta-D-Fructose 6-phosphate (R02740, EC 5.3.1.9). Catalysed by glucose-6-phosphate isomerase: pgi.
L-Serine => Ammonia + Pyruvate. L-Serine <=> Pyruvate + Ammonia (R00220, EC 4.3.1.17, 4.3.1.19). Catalysed by L-serine dehydratase: J4G78_11755; threonine dehydratase: J4G78_01440, J4G78_03215, J4G78_07240.
Formate => CO2. Formate + NAD+ <=> H+ + CO2 + NADH (R00519, EC 1.17.1.9). Catalysed by formate dehydrogenase major subunit: fdhF (J4G78_16900); formate dehydrogenase iron-sulfur subunit: J4G78_16905; formate dehydrogenase subunit delta: J4G78_16895.
Formaldehyde => Formate. S-Formylglutathione + H2O <=> Formate + Glutathione (R00527, EC 3.1.2.12). Catalysed by S-formylglutathione hydrolase: fghA (J4G78_17075).
Formaldehyde => Formate. S-(Hydroxymethyl)glutathione + NAD+ <=> S-Formylglutathione + NADH + H+ (R06983, EC 1.1.1.284). Catalysed by S-(hydroxymethyl)glutathione dehydrogenase / alcohol dehydrogenase: J4G78_05110, J4G78_17065.
D-Glucono-1,5-lactone => D-Gluconic acid. D-Glucono-1,5-lactone + H2O <=> D-Gluconic acid (R01519, EC 3.1.1.17). Catalysed by gluconolactonase: J4G78_14045, J4G78_16490.

Name of this pathway: Carbon metabolism - Parasphingorhabdus cellanae
KEGG pathway parj01200
Class: Pathway map

[Modules complete in this genome]
Serine biosynthesis, glycerate-3P => serine (M00020)
Cysteine biosynthesis, serine => cysteine (M00021)
Citrate cycle, first carbon oxidation, oxaloacetate => 2-oxoglutarate (M00010)
Citrate cycle, second carbon oxidation, 2-oxoglutarate => oxaloacetate (M00011)
Glyoxylate cycle (M00012)
PRPP biosynthesis, ribose-5P => PRPP (M00005)
Pentose phosphate pathway, non-oxidative phase, fructose-6P => ribose-5P (M00007)
Entner-Doudoroff pathway, glucose-6P => glyceraldehyde-3P + pyruvate (M00008)
Citrate cycle (TCA cycle, Krebs cycle) (M00009)
Propanoyl-CoA metabolism, propanoyl-CoA => succinyl-CoA (M00741)
Glycine cleavage system (M00621)
CAM (Crassulacean acid metabolism), dark (M00168)
Pyruvate oxidation, pyruvate => acetyl-CoA (M00307)
CAM (Crassulacean acid metabolism), light (M00169)
